Galactose metabolism in Helicobacter pylori Hp H 5b
Subsystem of AGORA2 Helicobacter pylori Hp H 5b, a genome-scale metabolic model of Helicobacter pylori Hp H 5b, version 2.01. It holds 4 reactions and 8 genes.
Reactions are grouped by the subsystem they have in other AGORA2 strains.

1. 2-dehydro-3-deoxy-6-phosphogalactonate aldolase, EC 4.1.2.21
   2-Dehydro-3-deoxy-D-galactonate 6-phosphate <-> Glyceraldehyde 3-phosphate + Pyruvate  (cytoplasm)
   Genes: AYS03_RS07745 or AYS03_RS05115 or WP_000850902.1

2. UTP-Glucose-1-Phosphate Uridylyltransferase, EC 2.7.7.9
   D-Glucose 1-phosphate + H+ + UTP <-> Diphosphate + UDPglucose  (cytoplasm)
   Genes: AYS03_RS04285 or WP_000591457.1

3. UDPglucose 4-Epimerase, EC 5.1.3.2
   UDPglucose <-> UDP-D-galactose(2-)  (cytoplasm)
   Genes: WP_001186084.1 or AYS03_RS03785

4. 1,4-Lactone hydroxyacylhydrolase
   1,4-Lactone + H2O <-> 4-Hydroxyacid + H+  (cytoplasm)
   Genes: WP_000173922.1

Genes: AYS03_RS07745, AYS03_RS05115, WP_000850902.1, AYS03_RS04285, WP_000591457.1, WP_000173922.1, WP_001186084.1, AYS03_RS03785